One subsystem of 1229492.3 (emmamglass/PATHGENN), a genome-scale metabolic model of Staphylococcus aureus 08BA02176: 10 reactions and 15 genes.
The model file names no subsystems; reactions are grouped by the subsystem or pathway that their identifiers have in BiGG, VMH, KEGG or MetaCyc, so a group may be only a fragment of its pathway.
The model names genes by KEGG entries, such as sud:ST398NM01_1397. These are probably homologs, not this organism's own genes.

1. (S)-2,3,4,5-tetrahydropyridine-2,6-dicarboxylate:NAD(P)+ oxidoreductase, EC 1.3.1.26
   tetrahydrodipicolinate + NAD <-> Dihydrodipicolinate + NADH + H+  (cytosol)
   Genes: sud:ST398NM01_1397

2. (S)-2,3,4,5-tetrahydropyridine-2,6-dicarboxylate:NAD(P)+ oxidoreductase, EC 1.3.1.26
   NADP + tetrahydrodipicolinate <-> NADPH + H+ + Dihydrodipicolinate  (cytosol)
   Genes: sud:ST398NM01_1397

3. N-Succinyl-LL-2,6-diaminoheptanedioate amidohydrolase, EC 3.5.1.18
   N-Succinyl-L-2,6-diaminopimelate + H2O <-> LL-2,6-Diaminopimelate + Succinate  (cytosol)
   Genes: sud:ST398NM01_1804 or sar:SAR2109 or cml:BN424_3161

4. N6-Acetyl-LL-2,6-diaminoheptanedioate amidohydrolase, EC 3.5.1.47
   N-acetyl-LL-2,6-diaminopimelate + H2O <-> LL-2,6-Diaminopimelate + Acetate  (cytosol)
   Genes: roc:HF520_15070

5. Acetyl-L,L-diaminopimelate aminotransferase, EC 2.6.1.-
   N-acetyl-LL-2,6-diaminopimelate + 2-Oxoglutarate <-> L-2-Acetamido-6-oxopimelate + L-Glutamate  (cytosol)
   Genes: sug:SAPIG1047

6. 2-Aminoadipic Aminotransferase, EC 2.6.1.39
   2-Oxoglutarate + L-2-Aminoadipate <-> L-Glutamate + 2-Oxoadipate  (cytosol)
   Genes: cad:Curi_c14420

7. Acetyl-CoA:L-2,3,4,5-tetrahydrodipicolinate N2-acetyltransferase, EC 2.3.1.89
   H2O + Acetyl-CoA + tetrahydrodipicolinate <-> L-2-Acetamido-6-oxopimelate + CoA  (cytosol)
   Genes: wei:EQG49_11605 or sau:SA1229

8. DAP-decarboxylase, EC 4.1.1.20
   meso-2,6-Diaminopimelate + H+ -> CO2 + L-Lysine  (cytosol)
   Genes: kor:AWR26_22145 or sud:ST398NM01_1401

9. Udp-N-Acetylmuramoyl-L-Alanyl-D-Glutamate:(L)-Meso-2,6-Diaminoheptanedioate Gamma-Ligase (Adp-Forming), EC 6.3.2.13
   ATP + meso-2,6-Diaminopimelate + UDP-N-acetylmuramoyl-L-alanyl-D-glutamate -> UDP-N-acetylmuramoyl-L-alanyl-D-gamma-glutamyl-meso-2-6-diaminopimelate + ADP + Phosphate + H+  (cytosol)

10. UDP-N-acetylmuramoyl-L-alanyl-D-glutamyl-meso-2,6-diaminopimeloyl-D-alanyl-D-alanine synthetase, EC 6.3.2.10, 6.3.2.15
   Ala-Ala + UDP-N-acetylmuramoyl-L-alanyl-D-gamma-glutamyl-meso-2-6-diaminopimelate + ATP <-> UDP-N-acetylmuramoyl-L-alanyl-D-glutamyl-6-carboxy-L-lysyl-D-alanyl- D-alanine + ADP + Phosphate + H+  (cytosol)
   Genes: slac:SKTS_14590 or hmo:HM1_1592 or halk:CUU95_12670 or sud:ST398NM01_2123

Subsystem: Lysine biosynthesis